Methylglyoxal Metabolism in Lactobacillus antri DSM 16041
Subsystem of EMBL GEMs Lactobacillus antri DSM 16041, a genome-scale metabolic model of Lactobacillus antri DSM 16041. It holds 3 reactions and 5 genes.
The model file names no subsystems; reactions are grouped by the subsystem or pathway that their identifiers have in BiGG, VMH, KEGG or MetaCyc, so a group may be only a fragment of its pathway.

reaction | equation | compartment | EC | gene rule | PMID
Methylglyoxal synthase | Dihydroxyacetone phosphate -> Methylglyoxal + Phosphate | cytosol | 4.2.3.3 | none (spontaneous) | -
Aldose reductase (methylglyoxal) | H+ + Methylglyoxal + NADPH -> Acetol + NADP+ | cytosol | 1.1.1.- | WP_007123705.1 or WP_007123706.1 or WP_040458716.1 or WP_040458851.1 | -
L-Lactaldehyde:NADP+ 1-oxidoreductase | H+ + Methylglyoxal + NADPH -> L-Lactaldehyde + NADP+ | cytosol | 1.2.1.49 | WP_007124971.1 | -